# Sulfur cycle - Adlercreutzia hattorii
KEGG pathway ahat01320
Organism: Adlercreutzia hattorii (Prokaryotes > Bacteria > Actinomycetota > Adlercreutzia)
The steps and any description are KEGG's general ones. This genome's genes are matched to them by orthology.
Class: Pathway map

Reactions
  Hydrogen sulfide => L-Cysteine. O-Acetyl-L-serine + Hydrogen sulfide <=> L-Cysteine + Acetate (R00897, EC 2.5.1.47). Catalysed by cysteine synthase: ADCFC_02100, ADCFC_14380, ADCFC_19810.

Modules complete in this genome
  Cysteine biosynthesis, serine => cysteine (M00021)
